EMBL GEMs Lactobacillus fermentum IFO 3956: Transport, Outer Membrane
Organism: Lactobacillus fermentum IFO 3956
3 reactions.
The model file names no subsystems; reactions are grouped by the subsystem or pathway that their identifiers have in BiGG, VMH, KEGG or MetaCyc, so a group may be only a fragment of its pathway.

1. Arsenate transporter (extracellular to periplasm) (ASO4tex)
   Arsenate [extracellular space] <-> Arsenate [periplasm]

2. Benzyl alcohol transport via diffusion (extraorganism to periplasm) (BZALCtex)
   Benzyl alcohol [periplasm] <-> Benzyl alcohol [extracellular space]

3. Catechol transport via diffusion  extracellular to periplasm (CATECHOLtex)
   Catechol [extracellular space] <-> Catechol [periplasm]